# Exopolysaccharide biosynthesis - Campylobacter lari RM16712
KEGG pathway clm00543
Organism: Campylobacter lari RM16712 (Prokaryotes > Bacteria > Campylobacterota > Campylobacter)
Derived from the reference map by orthology, which does not show that the pathway is active here.
Class: Metabolism > Glycan biosynthesis and metabolism

[Genes]
* cysE (UPTC16712_0765): serine O-acetyltransferase [K00640; EC 2.3.1.30]
